Lactobacillus rhamnosus strain Lrh29 (Tjmoutinho/Lactobacillus): Naphthalene degradation
Organism: Lacticaseibacillus rhamnosus
7 reactions and 4 genes.
The model file names no subsystems; reactions are grouped by the subsystem or pathway that their identifiers have in BiGG, VMH, KEGG or MetaCyc, so a group may be only a fragment of its pathway.

1. rxn04723 (rxn04723_c), EC 1.2.1.-
   H2O + NAD + 3-Methylsalicylaldehyde ⇌ NADH + 2 H+ + 3-Methylsalicylate  (cytosol)
   Genes: 47715_._141_._peg_._1173 or 47715_._141_._peg_._3135

2. (2-naphthyl)methanol:NAD+ oxidoreductase (rxn04736_c), EC 1.1.1.1
   NAD + (2-Naphthyl)methanol ⇌ NADH + H+ + 2-Naphthaldehyde  (cytosol)
   Genes: 47715_._141_._peg_._2199 or 47715_._141_._peg_._451

3. rxn04737 (rxn04737_c), EC 1.2.1.-
   H2O + NAD + 2-Naphthaldehyde ⇌ NADH + 2 H+ + 2-Naphthoic acid  (cytosol)
   Genes: 47715_._141_._peg_._1173 or 47715_._141_._peg_._3135

4. salicylaldehyde:NAD+ oxidoreductase (rxn02107_c), EC 1.2.1.-, 1.2.1.65
   H2O + NAD + Salicylaldehyde ⇌ NADH + 2 H+ + SALC  (cytosol)
   Genes: 47715_._141_._peg_._1173 or 47715_._141_._peg_._3135

5. 1-hydroxymethylnaphthalene:NAD+ oxidoreductase (rxn04726_c), EC 1.1.1.1
   NAD + 1-Naphthalenemethanol ⇌ NADH + H+ + 1-Naphthaldehyde  (cytosol)
   Genes: 47715_._141_._peg_._2199 or 47715_._141_._peg_._451

6. rxn04727 (rxn04727_c), EC 1.2.1.-
   H2O + NAD + 1-Naphthaldehyde ⇌ NADH + 2 H+ + 1-Naphthoic acid  (cytosol)
   Genes: 47715_._141_._peg_._1173 or 47715_._141_._peg_._3135

7. rxn04744 (rxn04744_c), EC 1.2.1.-
   H2O + NAD + 4-Hydroxymethylsalicylaldehyde ⇌ NADH + 2 H+ + 4-Hydroxymethylsalicylate  (cytosol)
   Genes: 47715_._141_._peg_._1173 or 47715_._141_._peg_._3135